A KEGG organism pathway
Organism: Bipolaris sorokiniana (Eukaryotes > Fungi > Ascomycetes > Dothideomycetes) (part 4 of 11)
Projected from a reference pathway through KEGG orthologs, so not all of it need apply to this organism.

Reaction sequence 62 (genes listed for only part of it)
16) 3-Oxodecanoyl-CoA <=> Octanoyl-CoA + Acetyl-CoA. Octanoyl-CoA + Acetyl-CoA <=> CoA + 3-Oxodecanoyl-CoA (R03778, EC 2.3.1.16). Catalysed by acetyl-CoA acyltransferase 1: COCSADRAFT_120981, COCSADRAFT_133237, COCSADRAFT_37728, COCSADRAFT_39866.
17) Octanoyl-CoA <=> trans-Oct-2-enoyl-CoA. Octanoyl-CoA + FAD <=> trans-Oct-2-enoyl-CoA + FADH2 (R03777, EC 1.3.3.6, 1.3.8.7). Catalysed by acyl-CoA oxidase: COCSADRAFT_223018, COCSADRAFT_357390, COCSADRAFT_40567; acyl-CoA dehydrogenase: COCSADRAFT_137194, COCSADRAFT_156891, COCSADRAFT_32157.
18) trans-Oct-2-enoyl-CoA <=> (S)-3-Hydroxyoctanoyl-CoA. (S)-3-Hydroxyoctanoyl-CoA <=> trans-Oct-2-enoyl-CoA + H2O (R04746, EC 4.2.1.17). Catalysed by enoyl-CoA hydratase: COCSADRAFT_149743.
19) (S)-3-Hydroxyoctanoyl-CoA <=> 3-Oxooctanoyl-CoA. Reaction R04745. No gene is listed for this step.
20) 3-Oxooctanoyl-CoA <=> Hexanoyl-CoA + Acetyl-CoA. Hexanoyl-CoA + Acetyl-CoA <=> CoA + 3-Oxooctanoyl-CoA (R04747, EC 2.3.1.16). Catalysed by acetyl-CoA acyltransferase 1: COCSADRAFT_120981, COCSADRAFT_133237, COCSADRAFT_37728, COCSADRAFT_39866.
21) Hexanoyl-CoA <=> trans-Hex-2-enoyl-CoA. Hexanoyl-CoA + FAD <=> trans-Hex-2-enoyl-CoA + FADH2 (R04751, EC 1.3.3.6, 1.3.8.5, 1.3.8.7). Catalysed by acyl-CoA oxidase: COCSADRAFT_223018, COCSADRAFT_357390, COCSADRAFT_40567; acyl-CoA dehydrogenase: COCSADRAFT_137194, COCSADRAFT_156891, COCSADRAFT_32157; short-chain 2-methylacyl-CoA dehydrogenase: COCSADRAFT_40781.
22) trans-Hex-2-enoyl-CoA <=> (S)-Hydroxyhexanoyl-CoA. (S)-Hydroxyhexanoyl-CoA <=> trans-Hex-2-enoyl-CoA + H2O (R04749, EC 4.2.1.17). Catalysed by enoyl-CoA hydratase: COCSADRAFT_149743.
23) (S)-Hydroxyhexanoyl-CoA <=> 3-Oxohexanoyl-CoA. Reaction R04748. No gene is listed for this step.
24) 3-Oxohexanoyl-CoA <=> Butanoyl-CoA + Acetyl-CoA. Acetyl-CoA + Butanoyl-CoA <=> CoA + 3-Oxohexanoyl-CoA (R01177, EC 2.3.1.16, 2.3.1.9). Catalysed by acetyl-CoA C-acetyltransferase: COCSADRAFT_32931, COCSADRAFT_38201; acetyl-CoA acyltransferase 1: COCSADRAFT_120981, COCSADRAFT_133237, COCSADRAFT_37728, COCSADRAFT_39866.
25) Butanoyl-CoA <=> Crotonoyl-CoA. Butanoyl-CoA + FAD <=> FADH2 + Crotonoyl-CoA (R01175, EC 1.3.3.6, 1.3.8.7). Catalysed by acyl-CoA oxidase: COCSADRAFT_223018, COCSADRAFT_357390, COCSADRAFT_40567; acyl-CoA dehydrogenase: COCSADRAFT_137194, COCSADRAFT_156891, COCSADRAFT_32157; short-chain 2-methylacyl-CoA dehydrogenase: COCSADRAFT_40781.
26) Crotonoyl-CoA <=> (S)-3-Hydroxybutanoyl-CoA. (S)-3-Hydroxybutanoyl-CoA <=> Crotonoyl-CoA + H2O (R03026, EC 4.2.1.17). Catalysed by enoyl-CoA hydratase: COCSADRAFT_149743.
27) (S)-3-Hydroxybutanoyl-CoA <=> Acetoacetyl-CoA. Reaction R01975. No gene is listed for this step.
28) Acetoacetyl-CoA <=> Acetyl-CoA. Reaction R00238 (COCSADRAFT_32931, COCSADRAFT_38201, COCSADRAFT_120981, COCSADRAFT_133237, COCSADRAFT_37728, COCSADRAFT_39866), as in step 1 of reaction sequence 16.

Reaction sequence 63 (genes listed for only part of it)
1) trans,trans-Farnesyl diphosphate <=> Presqualene diphosphate. Reaction R00702 (COCSADRAFT_35564), as in step 1 of reaction sequence 2.
2) Presqualene diphosphate <=> Squalene. Reaction R02872 (COCSADRAFT_35564), as in step 2 of reaction sequence 2.
3) Squalene <=> (S)-2,3-Epoxysqualene. Reaction R02874 (COCSADRAFT_37658), as in step 3 of reaction sequence 2.
4) (S)-2,3-Epoxysqualene <=> Lanosterol. Reaction R03199 (COCSADRAFT_197124), as in step 4 of reaction sequence 2.
5) Lanosterol <=> 4,4-Dimethyl-5alpha-cholesta-8,14,24-trien-3beta-ol. Reaction R05640 (COCSADRAFT_38642), as in step 5 of reaction sequence 2.
6) 4,4-Dimethyl-5alpha-cholesta-8,14,24-trien-3beta-ol <=> 14-Demethyllanosterol. Reaction R05639 (COCSADRAFT_203750), as in step 6 of reaction sequence 2.
7) 14-Demethyllanosterol <=> 4alpha-Methylzymosterol-4-carboxylate. Reaction R07509 (COCSADRAFT_163448), as in step 7 of reaction sequence 2.
8) 4alpha-Methylzymosterol-4-carboxylate <=> 3-Keto-4-methylzymosterol. Reaction R07494 (COCSADRAFT_145696, COCSADRAFT_162726, COCSADRAFT_38364), as in step 8 of reaction sequence 2.
9) 3-Keto-4-methylzymosterol <=> 4alpha-Methylzymosterol. Reaction R07495 (COCSADRAFT_32948), as in step 9 of reaction sequence 2.
10) 4alpha-Methylzymosterol <=> 4alpha-Carboxy-5alpha-cholesta-8,24-dien-3beta-ol. Reaction R12403 (COCSADRAFT_163448), as in step 10 of reaction sequence 2.
11) 4alpha-Carboxy-5alpha-cholesta-8,24-dien-3beta-ol <=> Zymosterone. Reaction R12404 (COCSADRAFT_145696, COCSADRAFT_162726, COCSADRAFT_38364), as in step 11 of reaction sequence 2.
12) Zymosterone <=> Zymosterol. Reaction R12405 (COCSADRAFT_32948), as in step 12 of reaction sequence 2.
13) Zymosterol <=> 5alpha-Cholest-8-en-3beta-ol. Zymosterol + NADPH + H+ <=> 5alpha-Cholest-8-en-3beta-ol + NADP+ (R07498, EC 1.3.1.72). Catalysed by Delta24-sterol reductase: COCSADRAFT_198537, COCSADRAFT_40410, COCSADRAFT_41567.
14) 5alpha-Cholest-8-en-3beta-ol <=> Lathosterol. Lathosterol <=> 5alpha-Cholest-8-en-3beta-ol (R03353, EC 5.3.3.5). Catalysed by cholestenol Delta-isomerase: COCSADRAFT_103550.
15) Lathosterol <=> 7-Dehydrocholesterol. Lathosterol + 2 Ferrocytochrome b5 + Oxygen + 2 H+ <=> 7-Dehydrocholesterol + 2 Ferricytochrome b5 + 2 H2O (R07215, EC 1.14.19.20). Catalysed by Delta7-sterol 5-desaturase: COCSADRAFT_111459, COCSADRAFT_182796.
16) 7-Dehydrocholesterol <=> Cholesterol. Reaction R01451 or R01456. No gene is listed for this step.

Reaction sequence 64 (genes listed for only part of it)
1) Dolichyl phosphate <=> N-Acetyl-D-glucosaminyldiphosphodolichol. UDP-N-acetyl-alpha-D-glucosamine + Dolichyl phosphate <=> UMP + N-Acetyl-D-glucosaminyldiphosphodolichol (R05969, EC 2.7.8.15). Catalysed by UDP-N-acetylglucosamine--dolichyl-phosphate N-acetylglucosaminephosphotransferase: COCSADRAFT_36105.
2) N-Acetyl-D-glucosaminyldiphosphodolichol <=> N,N'-Chitobiosyldiphosphodolichol. UDP-N-acetyl-D-glucosamine + N-Acetyl-D-glucosaminyldiphosphodolichol <=> UDP + N,N'-Chitobiosyldiphosphodolichol (R05970, EC 2.4.1.141). Catalysed by beta-1,4-N-acetylglucosaminyltransferase: COCSADRAFT_22558; beta-1,4-N-acetylglucosaminyltransferase: COCSADRAFT_72854.
3) N,N'-Chitobiosyldiphosphodolichol <=> (GlcNAc)2 (Man)1 (PP-Dol)1. GDP-D-mannose + N,N'-Chitobiosyldiphosphodolichol <=> GDP + G00003 (R05972, EC 2.4.1.142). Catalysed by beta-1,4-mannosyltransferase: COCSADRAFT_118454.
4) (GlcNAc)2 (Man)1 (PP-Dol)1 <=> (GlcNAc)2 (Man)2 (PP-Dol)1. GDP-D-mannose + G00003 <=> GDP + G00004 (R05973, EC 2.4.1.132). Catalysed by alpha-1,3/alpha-1,6-mannosyltransferase: COCSADRAFT_32523.
5) (GlcNAc)2 (Man)2 (PP-Dol)1 <=> (GlcNAc)2 (Man)3 (PP-Dol)1. GDP-D-mannose + G00004 <=> GDP + G00005 (R06238, EC 2.4.1.257). Catalysed by alpha-1,3/alpha-1,6-mannosyltransferase: COCSADRAFT_32523.
6) (GlcNAc)2 (Man)3 (PP-Dol)1 <=> (GlcNAc)2 (Man)4 (PP-Dol)1. G00005 + GDP-D-mannose <=> G10526 + GDP (R06127, EC 2.4.1.131). Catalysed by alpha-1,2-mannosyltransferase: COCSADRAFT_126415.
7) (GlcNAc)2 (Man)4 (PP-Dol)1 <=> (GlcNAc)2 (Man)5 (PP-Dol)1. G10526 + GDP-D-mannose <=> G00006 + GDP (R06128, EC 2.4.1.131). Catalysed by alpha-1,2-mannosyltransferase: COCSADRAFT_126415.
8) (GlcNAc)2 (Man)5 (PP-Dol)1 <=> (GlcNAc)2 (Man)6 (PP-Dol)1. Dolichyl phosphate D-mannose + G00006 <=> Dolichyl phosphate + G10595 (R06258, EC 2.4.1.258). Catalysed by alpha-1,3-mannosyltransferase: COCSADRAFT_32678.
9) (GlcNAc)2 (Man)6 (PP-Dol)1 <=> (GlcNAc)2 (Man)7 (PP-Dol)1. Dolichyl phosphate D-mannose + G10595 <=> Dolichyl phosphate + G10596 (R06259, EC 2.4.1.259). Catalysed by alpha-1,2-mannosyltransferase: COCSADRAFT_112514.
10) (GlcNAc)2 (Man)7 (PP-Dol)1 <=> (GlcNAc)2 (Man)8 (PP-Dol)1. Dolichyl phosphate D-mannose + G10596 <=> Dolichyl phosphate + G10597 (R06260, EC 2.4.1.260). Catalysed by alpha-1,6-mannosyltransferase: COCSADRAFT_191517.
11) (GlcNAc)2 (Man)8 (PP-Dol)1 <=> (GlcNAc)2 (Man)9 (PP-Dol)1. Dolichyl phosphate D-mannose + G10597 <=> Dolichyl phosphate + G00007 (R06261, EC 2.4.1.261). Catalysed by alpha-1,2-mannosyltransferase: COCSADRAFT_112514.
12) From the substrate of step 1: Dolichyl phosphate <=> Dolichyl beta-D-glucosyl phosphate. UDP-glucose + Dolichyl phosphate <=> UDP + Dolichyl beta-D-glucosyl phosphate (R01005, EC 2.4.1.117). Catalysed by dolichyl-phosphate beta-glucosyltransferase: COCSADRAFT_37306.
13) Dolichyl beta-D-glucosyl phosphate + (GlcNAc)2 (Man)9 (PP-Dol)1 <=> (Glc)1 (GlcNAc)2 (Man)9 (PP-Dol)1. Dolichyl D-glucosyl phosphate + G00007 <=> Dolichyl phosphate + G10598 (R06262, EC 2.4.1.267). Catalysed by alpha-1,3-glucosyltransferase: COCSADRAFT_145679.
14) (Glc)1 (GlcNAc)2 (Man)9 (PP-Dol)1 <=> (Glc)2 (GlcNAc)2 (Man)9 (PP-Dol)1. Reaction R06263. No gene is listed for this step.
15) (Glc)2 (GlcNAc)2 (Man)9 (PP-Dol)1 <=> (Glc)3 (GlcNAc)2 (Man)9 (PP-Dol)1. Dolichyl D-glucosyl phosphate + G10599 <=> Dolichyl phosphate + G00008 (R06264, EC 2.4.1.256). Catalysed by alpha-1,2-glucosyltransferase: COCSADRAFT_175256.

Reaction sequence 65 (genes listed for only part of it)
1) Acetyl-CoA + Oxaloacetate <=> Citrate. Reaction R00351 (COCSADRAFT_258604, COCSADRAFT_76504), as in step 1 of reaction sequence 12.
2) Citrate <=> Isocitrate. Reaction R01325 (COCSADRAFT_135242), as in step 2 of reaction sequence 12. Then: Reaction R01900 (COCSADRAFT_135242), as in step 2 of reaction sequence 12. Alternatively: Reaction R01324 (COCSADRAFT_135242), as in step 2 of reaction sequence 12.
3) Isocitrate <=> 2-Oxoglutarate. Reaction R01899 (COCSADRAFT_132669), as in step 3 of reaction sequence 12. Then: Reaction R00268 (COCSADRAFT_132669), as in step 3 of reaction sequence 12. Alternatively: Reaction R00267 (COCSADRAFT_132669), as in step 3 of reaction sequence 12. Alternatively: Reaction R00709 (COCSADRAFT_173465, COCSADRAFT_38420), as in step 3 of reaction sequence 12.
4) 2-Oxoglutarate + Enzyme N6-(lipoyl)lysine => [Dihydrolipoyllysine-residue succinyltransferase] S-succinyldihydrolipoyllysine. 2-Oxoglutarate + Thiamin diphosphate <=> 3-Carboxy-1-hydroxypropyl-ThPP + CO2 (R00621, EC 1.2.4.2). Catalysed by 2-oxoglutarate dehydrogenase E1 component: COCSADRAFT_178113. Then: 3-Carboxy-1-hydroxypropyl-ThPP + Enzyme N6-(lipoyl)lysine <=> [Dihydrolipoyllysine-residue succinyltransferase] S-succinyldihydrolipoyllysine + Thiamin diphosphate (R03316, EC 1.2.4.2). Catalysed by 2-oxoglutarate dehydrogenase E1 component: COCSADRAFT_178113. Alternatively: 2-Oxoglutarate + Enzyme N6-(lipoyl)lysine <=> [Dihydrolipoyllysine-residue succinyltransferase] S-succinyldihydrolipoyllysine + CO2 (R01700, EC 1.2.4.2). Catalysed by 2-oxoglutarate dehydrogenase E1 component: COCSADRAFT_178113.
5) [Dihydrolipoyllysine-residue succinyltransferase] S-succinyldihydrolipoyllysine => Succinyl-CoA + Enzyme N6-(dihydrolipoyl)lysine. Succinyl-CoA + Enzyme N6-(dihydrolipoyl)lysine <=> CoA + [Dihydrolipoyllysine-residue succinyltransferase] S-succinyldihydrolipoyllysine (R02570, EC 2.3.1.61). Catalysed by 2-oxoglutarate dehydrogenase E2 component (dihydrolipoamide succinyltransferase): COCSADRAFT_109323.
6) Enzyme N6-(dihydrolipoyl)lysine <=> Enzyme N6-(lipoyl)lysine. Reaction R07618. No gene is listed for this step.
7) Succinyl-CoA <=> Succinate. GTP + Succinate + CoA <=> GDP + Orthophosphate + Succinyl-CoA (R00432, EC 6.2.1.4). Catalysed by succinyl-CoA synthetase alpha subunit: COCSADRAFT_177261, COCSADRAFT_34282; succinyl-CoA synthetase beta subunit: COCSADRAFT_124698. Alternatively: ITP + Succinate + CoA <=> IDP + Orthophosphate + Succinyl-CoA (R00727, EC 6.2.1.4). Catalysed by succinyl-CoA synthetase alpha subunit: COCSADRAFT_177261, COCSADRAFT_34282; succinyl-CoA synthetase beta subunit: COCSADRAFT_124698.
8) Succinate <=> Fumarate. Quinone + Succinate <=> Hydroquinone + Fumarate (R02164, EC 1.3.5.1). Catalysed by succinate dehydrogenase (ubiquinone) flavoprotein subunit: COCSADRAFT_120336, COCSADRAFT_166012; succinate dehydrogenase (ubiquinone) iron-sulfur subunit: COCSADRAFT_122288; succinate dehydrogenase (ubiquinone) cytochrome b560 subunit: COCSADRAFT_340668, COCSADRAFT_34123; succinate dehydrogenase (ubiquinone) membrane anchor subunit: COCSADRAFT_203527.
9) Fumarate <=> (S)-Malate. (S)-Malate <=> Fumarate + H2O (R01082, EC 4.2.1.2). Catalysed by fumarate hydratase, class II: COCSADRAFT_142465.
10) (S)-Malate <=> Oxaloacetate. Reaction R00342 (COCSADRAFT_34301, COCSADRAFT_38228), as in step 6 of reaction sequence 19.

Reaction sequence 66 (genes listed for only part of it)
1) CO2 + D-Ribulose 1,5-bisphosphate <=> 3-Phospho-D-glycerate. Reaction R00024. No gene is listed for this step.
2) 3-Phospho-D-glycerate <=> 3-Phospho-D-glyceroyl phosphate. Reaction R01512 (COCSADRAFT_344235), as in step 7 of reaction sequence 7.
3) 3-Phospho-D-glyceroyl phosphate <=> D-Glyceraldehyde 3-phosphate. Reaction R01061 (COCSADRAFT_41141), as in step 6 of reaction sequence 7.
4) D-Glyceraldehyde 3-phosphate <=> Glycerone phosphate. Reaction R01015 (COCSADRAFT_36280), as in step 5 of reaction sequence 7.
5) D-Glyceraldehyde 3-phosphate + Glycerone phosphate <=> D-Fructose 1,6-bisphosphate. Reaction R01068 (COCSADRAFT_35847, COCSADRAFT_36944, COCSADRAFT_39837), as in step 4 of reaction sequence 7.
6) D-Fructose 1,6-bisphosphate <=> D-Fructose 6-phosphate. Reaction R00762 (COCSADRAFT_108506), as in step 8 of reaction sequence 13.
7) D-Fructose 6-phosphate + D-Glyceraldehyde 3-phosphate <=> D-Erythrose 4-phosphate + D-Xylulose 5-phosphate. Reaction R01067 (COCSADRAFT_36437), as in step 8 of reaction sequence 3.
8) D-Erythrose 4-phosphate + Glycerone phosphate <=> Sedoheptulose 1,7-bisphosphate. Sedoheptulose 1,7-bisphosphate <=> Glycerone phosphate + D-Erythrose 4-phosphate (R01829, EC 4.1.2.13). Catalysed by fructose-bisphosphate aldolase, class II: COCSADRAFT_35847, COCSADRAFT_36944, COCSADRAFT_39837.
9) From the product of step 7: D-Erythrose 4-phosphate + D-Fructose 6-phosphate <=> Sedoheptulose 7-phosphate + D-Glyceraldehyde 3-phosphate. Reaction R08575 (COCSADRAFT_355248, COCSADRAFT_37458), as in step 7 of reaction sequence 3.
10) From the product of step 8: Sedoheptulose 1,7-bisphosphate <=> Sedoheptulose 7-phosphate. Sedoheptulose 1,7-bisphosphate + H2O <=> Sedoheptulose 7-phosphate + Orthophosphate (R01845, EC 3.1.3.37). Catalysed by sedoheptulose-bisphosphatase: COCSADRAFT_41694.
11) Sedoheptulose 7-phosphate + D-Glyceraldehyde 3-phosphate <=> D-Ribose 5-phosphate + D-Xylulose 5-phosphate. Reaction R01641 (COCSADRAFT_36437), as in step 6 of reaction sequence 3.
12) D-Ribose 5-phosphate <=> D-Ribulose 5-phosphate. Reaction R01056 (COCSADRAFT_76898, COCSADRAFT_359344), as in step 5 of reaction sequence 3.
13) From the product of step 11: D-Xylulose 5-phosphate <=> D-Ribulose 5-phosphate. Reaction R01529 (COCSADRAFT_38082), as in step 4 of reaction sequence 3.
14) D-Ribulose 5-phosphate <=> D-Ribulose 1,5-bisphosphate. Reaction R01523. No gene is listed for this step.

Reaction sequence 67 (genes listed for only part of it)
1) GTP <=> Formamidopyrimidine nucleoside triphosphate. GTP + H2O <=> Formamidopyrimidine nucleoside triphosphate (R00428, EC 3.5.4.16). Catalysed by GTP cyclohydrolase IA: COCSADRAFT_284482.
2) Formamidopyrimidine nucleoside triphosphate <=> 2,5-Diaminopyrimidine nucleoside triphosphate. Formamidopyrimidine nucleoside triphosphate + H2O <=> 2,5-Diaminopyrimidine nucleoside triphosphate + Formate (R05046, EC 3.5.4.16). Catalysed by GTP cyclohydrolase IA: COCSADRAFT_284482.
3) 2,5-Diaminopyrimidine nucleoside triphosphate <=> 2,5-Diamino-6-(5'-triphosphoryl-3',4'-trihydroxy-2'-oxopentyl)-amino-4-oxopyrimidine (R05048, EC 3.5.4.16). Catalysed by GTP cyclohydrolase IA: COCSADRAFT_284482.
4) 2,5-Diamino-6-(5'-triphosphoryl-3',4'-trihydroxy-2'-oxopentyl)-amino-4-oxopyrimidine <=> 7,8-Dihydroneopterin 3'-triphosphate. 7,8-Dihydroneopterin 3'-triphosphate + H2O <=> 2,5-Diamino-6-(5'-triphosphoryl-3',4'-trihydroxy-2'-oxopentyl)-amino-4-oxopyrimidine (R04639, EC 3.5.4.16). Catalysed by GTP cyclohydrolase IA: COCSADRAFT_284482.
5) 7,8-Dihydroneopterin 3'-triphosphate <=> Dihydroneopterin phosphate. Reaction R04638. No gene is listed for this step.
6) Dihydroneopterin phosphate <=> 7,8-Dihydroneopterin. Reaction R04621. No gene is listed for this step.
- Alternative to steps 5-6: 7,8-Dihydroneopterin 3'-triphosphate <=> 7,8-Dihydroneopterin. 7,8-Dihydroneopterin 3'-triphosphate + 3 H2O <=> 7,8-Dihydroneopterin + 3 Orthophosphate (R04620, EC 3.1.3.1). Catalysed by alkaline phosphatase: COCSADRAFT_116949, COCSADRAFT_188013; alkaline phosphatase D: COCSADRAFT_112188, COCSADRAFT_199855, COCSADRAFT_81557.
7) 7,8-Dihydroneopterin <=> 6-(Hydroxymethyl)-7,8-dihydropterin. Reaction R03504. No gene is listed for this step.
8) 6-(Hydroxymethyl)-7,8-dihydropterin <=> 6-Hydroxymethyl-7,8-dihydropterin diphosphate. ATP + 6-(Hydroxymethyl)-7,8-dihydropterin <=> AMP + 6-Hydroxymethyl-7,8-dihydropterin diphosphate (R03503, EC 2.7.6.3). Catalysed by 2-amino-4-hydroxy-6-hydroxymethyldihydropteridine diphosphokinase / dihydropteroate synthase: COCSADRAFT_36070.
9) From the product of step 7: 6-(Hydroxymethyl)-7,8-dihydropterin <=> Dihydropteroate. 6-(Hydroxymethyl)-7,8-dihydropterin + 4-Aminobenzoate <=> Dihydropteroate + H2O (R03066, EC 2.5.1.15). Catalysed by 2-amino-4-hydroxy-6-hydroxymethyldihydropteridine diphosphokinase / dihydropteroate synthase: COCSADRAFT_36070.
10) From the product of step 8: 6-Hydroxymethyl-7,8-dihydropterin diphosphate <=> Dihydropteroate. 6-Hydroxymethyl-7,8-dihydropterin diphosphate + 4-Aminobenzoate <=> Diphosphate + Dihydropteroate (R03067, EC 2.5.1.15). Catalysed by 2-amino-4-hydroxy-6-hydroxymethyldihydropteridine diphosphokinase / dihydropteroate synthase: COCSADRAFT_36070.
11) Dihydropteroate <=> Dihydrofolate. ATP + Dihydropteroate + L-Glutamate <=> ADP + Orthophosphate + Dihydrofolate (R02237, EC 6.3.2.12, 6.3.2.17). Catalysed by folylpolyglutamate synthase: COCSADRAFT_170316; dihydrofolate synthase: COCSADRAFT_99608.
12) Dihydrofolate <=> Tetrahydrofolate. Tetrahydrofolate + NAD+ <=> Dihydrofolate + NADH + H+ (R00936, EC 1.5.1.3). Catalysed by dihydrofolate reductase: COCSADRAFT_37184. Alternatively: Tetrahydrofolate + NADP+ <=> Dihydrofolate + NADPH + H+ (R00939, EC 1.5.1.3). Catalysed by dihydrofolate reductase: COCSADRAFT_37184.

Reaction sequence 68
1) 1-Phosphatidyl-D-myo-inositol <=> (GlcNAc)1 (Ino-P)1. UDP-N-acetyl-D-glucosamine + 1-Phosphatidyl-D-myo-inositol <=> UDP + G00143 (R05916, EC 2.4.1.198). Catalysed by phosphatidylinositol N-acetylglucosaminyltransferase subunit A: COCSADRAFT_185707; phosphatidylinositol N-acetylglucosaminyltransferase subunit C: COCSADRAFT_86667; phosphatidylinositol N-acetylglucosaminyltransferase subunit Q: COCSADRAFT_81026; phosphatidylinositol N-acetylglucosaminyltransferase subunit P: COCSADRAFT_293574; dolichol phosphate-mannose biosynthesis regulatory protein: COCSADRAFT_308878.
2) (GlcNAc)1 (Ino-P)1 <=> (GlcN)1 (Ino-P)1. G00143 + H2O <=> G00144 + Acetate (R05917, EC 3.5.1.89). Catalysed by N-acetylglucosaminylphosphatidylinositol deacetylase: COCSADRAFT_88447.
3) (GlcN)1 (Ino-P)1 <=> (GlcN)1 (Ino(acyl)-P)1. G00144 + Palmitoyl-CoA <=> G00145 + CoA (R05918, EC 2.3.-.-). Catalysed by glucosaminylphosphatidylinositol acyltransferase: COCSADRAFT_40905.
4) (GlcN)1 (Ino(acyl)-P)1 <=> (GlcN)1 (Ino(acyl)-P)1 (Man)1. Dolichyl phosphate D-mannose + G00145 <=> Dolichyl phosphate + G00146 (R05919, EC 2.4.1.-). Catalysed by GPI mannosyltransferase 1 subunit M: COCSADRAFT_114688.
5) (GlcN)1 (Ino(acyl)-P)1 (Man)1 <=> (GlcN)1 (Ino(acyl)-P)1 (Man)2. G00146 + Dolichyl phosphate D-mannose <=> G13128 + Dolichyl phosphate (R12350, EC 2.4.1.-). Catalysed by GPI mannosyltransferase 2: COCSADRAFT_177911.
6) (GlcN)1 (Ino(acyl)-P)1 (Man)2 <=> (GlcN)1 (Ino(acyl)-P)1 (Man)2 (EtN)1 (P)1. G13128 + Phosphatidylethanolamine <=> G00148 + 1,2-Diacyl-sn-glycerol (R12351, EC 2.7.-.-). Catalysed by GPI ethanolamine phosphate transferase 1: COCSADRAFT_116023.
7) (GlcN)1 (Ino(acyl)-P)1 (Man)2 (EtN)1 (P)1 <=> (GlcN)1 (Ino(acyl)-P)1 (Man)3 (EtN)1 (P)1. Dolichyl phosphate D-mannose + G00148 <=> Dolichyl phosphate + G00149 (R05922, EC 2.4.1.-). Catalysed by GPI mannosyltransferase 3: COCSADRAFT_223657.
8) (GlcN)1 (Ino(acyl)-P)1 (Man)3 (EtN)1 (P)1 <=> (GlcN)1 (Ino(acyl)-P)1 (Man)3 (EtN)2 (P)2. Phosphatidylethanolamine + G00149 <=> 1,2-Diacyl-sn-glycerol + G13044 (R08107, EC 2.7.-.-). Catalysed by GPI ethanolamine phosphate transferase 2/3 subunit F: COCSADRAFT_116238; GPI ethanolamine phosphate transferase 3 subunit O: COCSADRAFT_30610.
9) (GlcN)1 (Ino(acyl)-P)1 (Man)3 (EtN)2 (P)2 <=> (GlcN)1 (Ino(acyl)-P)1 (Man)3 (EtN)3 (P)3. Phosphatidylethanolamine + G13044 <=> 1,2-Diacyl-sn-glycerol + G13152 (R12702, EC 2.7.-.-). Catalysed by GPI ethanolamine phosphate transferase 2/3 subunit F: COCSADRAFT_116238; ethanolamine phosphate transferase 2 subunit G: COCSADRAFT_111827.

Reaction sequence 69 (genes listed for only part of it)
1) 5-Phospho-alpha-D-ribose 1-diphosphate + L-Glutamine <=> 5-Phosphoribosylamine. 5-Phosphoribosylamine + Diphosphate + L-Glutamate <=> L-Glutamine + 5-Phospho-alpha-D-ribose 1-diphosphate + H2O (R01072, EC 2.4.2.14). Catalysed by amidophosphoribosyltransferase: COCSADRAFT_207761.
2) 5-Phosphoribosylamine <=> 5'-Phosphoribosylglycinamide. Reaction R04144. No gene is listed for this step.
3) 5'-Phosphoribosylglycinamide <=> 5'-Phosphoribosyl-N-formylglycinamide. 10-Formyltetrahydrofolate + 5'-Phosphoribosylglycinamide <=> Tetrahydrofolate + 5'-Phosphoribosyl-N-formylglycinamide (R04325, EC 2.1.2.2). Catalysed by phosphoribosylglycinamide formyltransferase: COCSADRAFT_37591.
4) 5'-Phosphoribosyl-N-formylglycinamide <=> 2-(Formamido)-N1-(5'-phosphoribosyl)acetamidine. ATP + 5'-Phosphoribosyl-N-formylglycinamide + L-Glutamine + H2O <=> ADP + Orthophosphate + 2-(Formamido)-N1-(5'-phosphoribosyl)acetamidine + L-Glutamate (R04463, EC 6.3.5.3). Catalysed by phosphoribosylformylglycinamidine synthase: COCSADRAFT_168415.
5) 2-(Formamido)-N1-(5'-phosphoribosyl)acetamidine <=> Aminoimidazole ribotide. Reaction R04208. No gene is listed for this step.
6) Aminoimidazole ribotide <=> 5-Carboxyamino-1-(5-phospho-D-ribosyl)imidazole. Reaction R07404. No gene is listed for this step.
7) 5-Carboxyamino-1-(5-phospho-D-ribosyl)imidazole <=> 1-(5-Phospho-D-ribosyl)-5-amino-4-imidazolecarboxylate. Reaction R07405. No gene is listed for this step.
- Alternative to steps 6-7: Aminoimidazole ribotide <=> 1-(5-Phospho-D-ribosyl)-5-amino-4-imidazolecarboxylate. 1-(5-Phospho-D-ribosyl)-5-amino-4-imidazolecarboxylate <=> Aminoimidazole ribotide + CO2 (R04209, EC 4.1.1.21). Catalysed by phosphoribosylaminoimidazole carboxylase: COCSADRAFT_37238.
8) 1-(5-Phospho-D-ribosyl)-5-amino-4-imidazolecarboxylate <=> 1-(5'-Phosphoribosyl)-5-amino-4-(N-succinocarboxamide)-imidazole. ATP + 1-(5-Phospho-D-ribosyl)-5-amino-4-imidazolecarboxylate + L-Aspartate <=> ADP + Orthophosphate + 1-(5'-Phosphoribosyl)-5-amino-4-(N-succinocarboxamide)-imidazole (R04591, EC 6.3.2.6). Catalysed by phosphoribosylaminoimidazole-succinocarboxamide synthase: COCSADRAFT_87180.
9) 1-(5'-Phosphoribosyl)-5-amino-4-(N-succinocarboxamide)-imidazole <=> 1-(5'-Phosphoribosyl)-5-amino-4-imidazolecarboxamide. 1-(5'-Phosphoribosyl)-5-amino-4-(N-succinocarboxamide)-imidazole <=> Fumarate + 1-(5'-Phosphoribosyl)-5-amino-4-imidazolecarboxamide (R04559, EC 4.3.2.2). Catalysed by adenylosuccinate lyase: COCSADRAFT_177842.
10) 1-(5'-Phosphoribosyl)-5-amino-4-imidazolecarboxamide <=> 1-(5'-Phosphoribosyl)-5-formamido-4-imidazolecarboxamide. 10-Formyltetrahydrofolate + 1-(5'-Phosphoribosyl)-5-amino-4-imidazolecarboxamide <=> Tetrahydrofolate + 1-(5'-Phosphoribosyl)-5-formamido-4-imidazolecarboxamide (R04560, EC 2.1.2.3). Catalysed by phosphoribosylaminoimidazolecarboxamide formyltransferase / IMP cyclohydrolase: COCSADRAFT_153097.
11) 1-(5'-Phosphoribosyl)-5-formamido-4-imidazolecarboxamide <=> IMP. IMP + H2O <=> 1-(5'-Phosphoribosyl)-5-formamido-4-imidazolecarboxamide (R01127, EC 3.5.4.10). Catalysed by phosphoribosylaminoimidazolecarboxamide formyltransferase / IMP cyclohydrolase: COCSADRAFT_153097.

Reaction sequence 70 (genes listed for only part of it)
1) L-Leucine <=> 4-Methyl-2-oxopentanoate. L-Leucine + 2-Oxoglutarate <=> 4-Methyl-2-oxopentanoate + L-Glutamate (R01090, EC 2.6.1.42). Catalysed by branched-chain amino acid aminotransferase: COCSADRAFT_122992, COCSADRAFT_247825, COCSADRAFT_38867.
2) 4-Methyl-2-oxopentanoate + Enzyme N6-(lipoyl)lysine => [Dihydrolipoyllysine-residue (2-methylpropanoyl)transferase] S-(3-methylbutanoyl)dihydrolipoyllysine. 4-Methyl-2-oxopentanoate + Thiamin diphosphate <=> 3-Methyl-1-hydroxybutyl-ThPP + CO2 (R07601, EC 1.2.4.4). Catalysed by 2-oxoisovalerate dehydrogenase E1 component subunit alpha: COCSADRAFT_196046; 2-oxoisovalerate dehydrogenase E1 component subunit beta: COCSADRAFT_142789. Then: 3-Methyl-1-hydroxybutyl-ThPP + Enzyme N6-(lipoyl)lysine <=> [Dihydrolipoyllysine-residue (2-methylpropanoyl)transferase] S-(3-methylbutanoyl)dihydrolipoyllysine + Thiamin diphosphate (R07602, EC 1.2.4.4). Catalysed by 2-oxoisovalerate dehydrogenase E1 component subunit alpha: COCSADRAFT_196046; 2-oxoisovalerate dehydrogenase E1 component subunit beta: COCSADRAFT_142789.
3) [Dihydrolipoyllysine-residue (2-methylpropanoyl)transferase] S-(3-methylbutanoyl)dihydrolipoyllysine <=> 3-Methylbutanoyl-CoA + Enzyme N6-(dihydrolipoyl)lysine. 3-Methylbutanoyl-CoA + Enzyme N6-(dihydrolipoyl)lysine <=> CoA + [Dihydrolipoyllysine-residue (2-methylpropanoyl)transferase] S-(3-methylbutanoyl)dihydrolipoyllysine (R04097, EC 2.3.1.168). Catalysed by 2-oxoisovalerate dehydrogenase E2 component (dihydrolipoyl transacylase): COCSADRAFT_95933.
4) Enzyme N6-(dihydrolipoyl)lysine <=> Enzyme N6-(lipoyl)lysine. Reaction R07618. No gene is listed for this step.
5) From the product of step 3: 3-Methylbutanoyl-CoA <=> 3-Methylcrotonyl-CoA. 3-Methylbutanoyl-CoA + FAD <=> 3-Methylcrotonyl-CoA + FADH2 (R04095, EC 1.3.8.4, 1.3.8.7). Catalysed by acyl-CoA dehydrogenase: COCSADRAFT_137194, COCSADRAFT_156891, COCSADRAFT_32157; isovaleryl-CoA dehydrogenase: COCSADRAFT_198016.
6) 3-Methylcrotonyl-CoA <=> 3-Methylglutaconyl-CoA. ATP + 3-Methylcrotonyl-CoA + HCO3- <=> ADP + Orthophosphate + 3-Methylglutaconyl-CoA (R04138, EC 6.4.1.4). Catalysed by 3-methylcrotonyl-CoA carboxylase alpha subunit: COCSADRAFT_144039; 3-methylcrotonyl-CoA carboxylase beta subunit: COCSADRAFT_99201.
7) 3-Methylglutaconyl-CoA <=> (S)-3-Hydroxy-3-methylglutaryl-CoA. (S)-3-Hydroxy-3-methylglutaryl-CoA <=> 3-Methylglutaconyl-CoA + H2O (R02085, EC 4.2.1.18). Catalysed by methylglutaconyl-CoA hydratase: COCSADRAFT_23266.
8) (S)-3-Hydroxy-3-methylglutaryl-CoA <=> Acetoacetate. (S)-3-Hydroxy-3-methylglutaryl-CoA <=> Acetyl-CoA + Acetoacetate (R01360, EC 4.1.3.4). Catalysed by hydroxymethylglutaryl-CoA lyase: COCSADRAFT_177087.

Reaction sequence 71 (genes listed for only part of it)
1) L-Glutamate <=> L-Glutamyl-tRNA(Glu). tRNA(Glu) + L-Glutamate + ATP <=> L-Glutamyl-tRNA(Glu) + Diphosphate + AMP (R05578, EC 6.1.1.17). Catalysed by glutamyl-tRNA synthetase: COCSADRAFT_157781, COCSADRAFT_262687.
2) L-Glutamyl-tRNA(Glu) <=> (S)-4-Amino-5-oxopentanoate. Reaction R04109. No gene is listed for this step.
3) (S)-4-Amino-5-oxopentanoate <=> 5-Aminolevulinate. 5-Aminolevulinate <=> (S)-4-Amino-5-oxopentanoate (R02272, EC 5.4.3.8). Catalysed by glutamate-1-semialdehyde 2,1-aminomutase: COCSADRAFT_137683, COCSADRAFT_201910.
4) 5-Aminolevulinate <=> Porphobilinogen. 2 5-Aminolevulinate <=> Porphobilinogen + 2 H2O (R00036, EC 4.2.1.24). Catalysed by porphobilinogen synthase: COCSADRAFT_173082.
5) Porphobilinogen <=> Hydroxymethylbilane. 4 Porphobilinogen + H2O <=> Hydroxymethylbilane + 4 Ammonia (R00084, EC 2.5.1.61). Catalysed by hydroxymethylbilane synthase: COCSADRAFT_87725.
6) Hydroxymethylbilane <=> Uroporphyrinogen III. Reaction R03165. No gene is listed for this step.
7) Uroporphyrinogen III <=> Coproporphyrinogen III. Uroporphyrinogen III <=> Coproporphyrinogen III + 4 CO2 (R03197, EC 4.1.1.37). Catalysed by uroporphyrinogen decarboxylase: COCSADRAFT_161504.
8) Coproporphyrinogen III <=> Protoporphyrinogen IX. Coproporphyrinogen III + Oxygen <=> Protoporphyrinogen IX + 2 CO2 + 2 H2O (R03220, EC 1.3.3.3). Catalysed by coproporphyrinogen III oxidase: COCSADRAFT_30747.
9) Protoporphyrinogen IX <=> Protoporphyrin. Protoporphyrinogen IX + 3 Oxygen <=> Protoporphyrin + 3 Hydrogen peroxide (R03222, EC 1.3.3.4). Catalysed by protoporphyrinogen/coproporphyrinogen III oxidase: COCSADRAFT_37429.
10) Protoporphyrin <=> Heme. Protoporphyrin + Fe2+ <=> Heme + 2 H+ (R00310, EC 4.98.1.1). Catalysed by protoporphyrin/coproporphyrin ferrochelatase: COCSADRAFT_181773.

Name of this pathway: Metabolic pathways - Bipolaris sorokiniana
KEGG pathway bsc01100
